Pathway: Metabolic pathways - Marivirga tractuosa (part 1 of 7)
KEGG pathway mtt01100
Organism: Marivirga tractuosa (Prokaryotes > Bacteria > Bacteroidota > Marivirga)
Genes are placed on KEGG's reference pathway by orthology. The organism may not use every step.
Class: Pathway map

Fatty acid biosynthesis, elongation (module M00083, complete in this genome):
Step 1: Acetyl-[acyl-carrier protein] + Malonyl-[acyl-carrier protein] <=> Acetoacetyl-[acp]. Acetyl-[acyl-carrier protein] + Malonyl-[acyl-carrier protein] <=> Acetoacetyl-[acp] + CO2 + Acyl-carrier protein (R04355, EC 2.3.1.179). Catalysed by 3-oxoacyl-[acyl-carrier-protein] synthase II: Ftrac_1172.
Step 2: Acetoacetyl-[acp] <=> (3R)-3-Hydroxybutanoyl-[acyl-carrier protein]. (3R)-3-Hydroxybutanoyl-[acyl-carrier protein] + NADP+ <=> Acetoacetyl-[acp] + NADPH + H+ (R04533, EC 1.1.1.100). Catalysed by 3-oxoacyl-[acyl-carrier protein] reductase: Ftrac_0336, Ftrac_2149, Ftrac_2831, Ftrac_3320, Ftrac_3635.
Step 3: (3R)-3-Hydroxybutanoyl-[acyl-carrier protein] <=> But-2-enoyl-[acyl-carrier protein]. (3R)-3-Hydroxybutanoyl-[acyl-carrier protein] <=> But-2-enoyl-[acyl-carrier protein] + H2O (R04428, EC 4.2.1.59). Catalysed by UDP-3-O-[3-hydroxymyristoyl] N-acetylglucosamine deacetylase / 3-hydroxyacyl-[acyl-carrier-protein] dehydratase: Ftrac_3533.
Step 4: But-2-enoyl-[acyl-carrier protein] <=> Butyryl-[acp]. Butyryl-[acp] + NAD+ <=> But-2-enoyl-[acyl-carrier protein] + NADH + H+ (R04429, EC 1.3.1.9). Catalysed by enoyl-[acyl-carrier protein] reductase I: Ftrac_0317. Alternatively: Butyryl-[acp] + NADP+ <=> But-2-enoyl-[acyl-carrier protein] + NADPH + H+ (R04430, EC 1.3.1.10). Catalysed by enoyl-[acyl-carrier protein] reductase I: Ftrac_0317.
Step 5: Butyryl-[acp] + Malonyl-[acyl-carrier protein] <=> 3-Oxohexanoyl-[acp]. Butyryl-[acp] + Malonyl-[acyl-carrier protein] <=> 3-Oxohexanoyl-[acp] + CO2 + Acyl-carrier protein (R04952, EC 2.3.1.179). Catalysed by 3-oxoacyl-[acyl-carrier-protein] synthase II: Ftrac_1172.
Step 6: 3-Oxohexanoyl-[acp] <=> (3R)-3-Hydroxyhexanoyl-[acyl-carrier protein]. (3R)-3-Hydroxyhexanoyl-[acyl-carrier protein] + NADP+ <=> 3-Oxohexanoyl-[acp] + NADPH + H+ (R04953, EC 1.1.1.100). Catalysed by 3-oxoacyl-[acyl-carrier protein] reductase: Ftrac_0336, Ftrac_2149, Ftrac_2831, Ftrac_3320, Ftrac_3635.
Step 7: (3R)-3-Hydroxyhexanoyl-[acyl-carrier protein] <=> trans-Hex-2-enoyl-[acp]. (3R)-3-Hydroxyhexanoyl-[acyl-carrier protein] <=> trans-Hex-2-enoyl-[acp] + H2O (R04954, EC 4.2.1.59). Catalysed by UDP-3-O-[3-hydroxymyristoyl] N-acetylglucosamine deacetylase / 3-hydroxyacyl-[acyl-carrier-protein] dehydratase: Ftrac_3533.
Step 8: trans-Hex-2-enoyl-[acp] <=> Hexanoyl-[acp]. Hexanoyl-[acp] + NAD+ <=> trans-Hex-2-enoyl-[acp] + NADH + H+ (R04955, EC 1.3.1.9). Catalysed by enoyl-[acyl-carrier protein] reductase I: Ftrac_0317. Alternatively: Hexanoyl-[acp] + NADP+ <=> trans-Hex-2-enoyl-[acp] + NADPH + H+ (R04956, EC 1.3.1.10). Catalysed by enoyl-[acyl-carrier protein] reductase I: Ftrac_0317.
Step 9: Hexanoyl-[acp] + Malonyl-[acyl-carrier protein] <=> 3-Oxooctanoyl-[acp]. Hexanoyl-[acp] + Malonyl-[acyl-carrier protein] <=> 3-Oxooctanoyl-[acp] + CO2 + Acyl-carrier protein (R04957, EC 2.3.1.179). Catalysed by 3-oxoacyl-[acyl-carrier-protein] synthase II: Ftrac_1172.
Step 10: 3-Oxooctanoyl-[acp] <=> (3R)-3-Hydroxyoctanoyl-[acyl-carrier protein]. (3R)-3-Hydroxyoctanoyl-[acyl-carrier protein] + NADP+ <=> 3-Oxooctanoyl-[acp] + NADPH + H+ (R04536, EC 1.1.1.100). Catalysed by 3-oxoacyl-[acyl-carrier protein] reductase: Ftrac_0336, Ftrac_2149, Ftrac_2831, Ftrac_3320, Ftrac_3635.
Step 11: (3R)-3-Hydroxyoctanoyl-[acyl-carrier protein] <=> trans-Oct-2-enoyl-[acp]. (3R)-3-Hydroxyoctanoyl-[acyl-carrier protein] <=> trans-Oct-2-enoyl-[acp] + H2O (R04537, EC 4.2.1.59). Catalysed by UDP-3-O-[3-hydroxymyristoyl] N-acetylglucosamine deacetylase / 3-hydroxyacyl-[acyl-carrier-protein] dehydratase: Ftrac_3533.
Step 12: trans-Oct-2-enoyl-[acp] <=> Octanoyl-[acp]. Octanoyl-[acp] + NAD+ <=> trans-Oct-2-enoyl-[acp] + NADH + H+ (R04958, EC 1.3.1.9). Catalysed by enoyl-[acyl-carrier protein] reductase I: Ftrac_0317. Alternatively: Octanoyl-[acp] + NADP+ <=> trans-Oct-2-enoyl-[acp] + NADPH + H+ (R04959, EC 1.3.1.10). Catalysed by enoyl-[acyl-carrier protein] reductase I: Ftrac_0317.
Step 13: Octanoyl-[acp] + Malonyl-[acyl-carrier protein] <=> 3-Oxodecanoyl-[acp]. Octanoyl-[acp] + Malonyl-[acyl-carrier protein] <=> 3-Oxodecanoyl-[acp] + CO2 + Acyl-carrier protein (R04960, EC 2.3.1.179). Catalysed by 3-oxoacyl-[acyl-carrier-protein] synthase II: Ftrac_1172.
Step 14: 3-Oxodecanoyl-[acp] <=> (3R)-3-Hydroxydecanoyl-[acyl-carrier protein]. (3R)-3-Hydroxydecanoyl-[acyl-carrier protein] + NADP+ <=> 3-Oxodecanoyl-[acp] + NADPH (R04534, EC 1.1.1.100). Catalysed by 3-oxoacyl-[acyl-carrier protein] reductase: Ftrac_0336, Ftrac_2149, Ftrac_2831, Ftrac_3320, Ftrac_3635.
Step 15: (3R)-3-Hydroxydecanoyl-[acyl-carrier protein] <=> trans-Dec-2-enoyl-[acp]. (3R)-3-Hydroxydecanoyl-[acyl-carrier protein] <=> trans-Dec-2-enoyl-[acp] + H2O (R04535, EC 4.2.1.59). Catalysed by UDP-3-O-[3-hydroxymyristoyl] N-acetylglucosamine deacetylase / 3-hydroxyacyl-[acyl-carrier-protein] dehydratase: Ftrac_3533.
Step 16: trans-Dec-2-enoyl-[acp] <=> Decanoyl-[acp]. Decanoyl-[acp] + NAD+ <=> trans-Dec-2-enoyl-[acp] + NADH + H+ (R04961, EC 1.3.1.9). Catalysed by enoyl-[acyl-carrier protein] reductase I: Ftrac_0317. Alternatively: Decanoyl-[acp] + NADP+ <=> trans-Dec-2-enoyl-[acp] + NADPH + H+ (R04962, EC 1.3.1.10). Catalysed by enoyl-[acyl-carrier protein] reductase I: Ftrac_0317.
Step 17: Decanoyl-[acp] + Malonyl-[acyl-carrier protein] <=> 3-Oxododecanoyl-[acp]. Decanoyl-[acp] + Malonyl-[acyl-carrier protein] <=> 3-Oxododecanoyl-[acp] + CO2 + Acyl-carrier protein (R04963, EC 2.3.1.179). Catalysed by 3-oxoacyl-[acyl-carrier-protein] synthase II: Ftrac_1172.
Step 18: 3-Oxododecanoyl-[acp] <=> (3R)-3-Hydroxydodecanoyl-[acyl-carrier protein]. (3R)-3-Hydroxydodecanoyl-[acyl-carrier protein] + NADP+ <=> 3-Oxododecanoyl-[acp] + NADPH + H+ (R04964, EC 1.1.1.100). Catalysed by 3-oxoacyl-[acyl-carrier protein] reductase: Ftrac_0336, Ftrac_2149, Ftrac_2831, Ftrac_3320, Ftrac_3635.
Step 19: (3R)-3-Hydroxydodecanoyl-[acyl-carrier protein] <=> trans-Dodec-2-enoyl-[acp]. (3R)-3-Hydroxydodecanoyl-[acyl-carrier protein] <=> trans-Dodec-2-enoyl-[acp] + H2O (R04965, EC 4.2.1.59). Catalysed by UDP-3-O-[3-hydroxymyristoyl] N-acetylglucosamine deacetylase / 3-hydroxyacyl-[acyl-carrier-protein] dehydratase: Ftrac_3533.
Step 20: trans-Dodec-2-enoyl-[acp] <=> Dodecanoyl-[acyl-carrier protein]. Dodecanoyl-[acyl-carrier protein] + NAD+ <=> trans-Dodec-2-enoyl-[acp] + NADH + H+ (R04724, EC 1.3.1.9). Catalysed by enoyl-[acyl-carrier protein] reductase I: Ftrac_0317. Alternatively: Dodecanoyl-[acyl-carrier protein] + NADP+ <=> trans-Dodec-2-enoyl-[acp] + NADPH + H+ (R04725, EC 1.3.1.10). Catalysed by enoyl-[acyl-carrier protein] reductase I: Ftrac_0317.
Step 21: Dodecanoyl-[acyl-carrier protein] + Malonyl-[acyl-carrier protein] <=> 3-Oxotetradecanoyl-[acp]. Dodecanoyl-[acyl-carrier protein] + Malonyl-[acyl-carrier protein] <=> 3-Oxotetradecanoyl-[acp] + CO2 + Acyl-carrier protein (R04726, EC 2.3.1.179). Catalysed by 3-oxoacyl-[acyl-carrier-protein] synthase II: Ftrac_1172.
Step 22: 3-Oxotetradecanoyl-[acp] <=> (3R)-3-Hydroxytetradecanoyl-[acyl-carrier protein]. (3R)-3-Hydroxytetradecanoyl-[acyl-carrier protein] + NADP+ <=> 3-Oxotetradecanoyl-[acp] + NADPH + H+ (R04566, EC 1.1.1.100). Catalysed by 3-oxoacyl-[acyl-carrier protein] reductase: Ftrac_0336, Ftrac_2149, Ftrac_2831, Ftrac_3320, Ftrac_3635.
Step 23: (3R)-3-Hydroxytetradecanoyl-[acyl-carrier protein] <=> trans-Tetradec-2-enoyl-[acp]. (3R)-3-Hydroxytetradecanoyl-[acyl-carrier protein] <=> trans-Tetradec-2-enoyl-[acp] + H2O (R04568, EC 4.2.1.59). Catalysed by UDP-3-O-[3-hydroxymyristoyl] N-acetylglucosamine deacetylase / 3-hydroxyacyl-[acyl-carrier-protein] dehydratase: Ftrac_3533.
Step 24: trans-Tetradec-2-enoyl-[acp] <=> Tetradecanoyl-[acp]. Tetradecanoyl-[acp] + NAD+ <=> trans-Tetradec-2-enoyl-[acp] + NADH + H+ (R04966, EC 1.3.1.9). Catalysed by enoyl-[acyl-carrier protein] reductase I: Ftrac_0317. Alternatively: Tetradecanoyl-[acp] + NADP+ <=> trans-Tetradec-2-enoyl-[acp] + NADPH + H+ (R04967, EC 1.3.1.10). Catalysed by enoyl-[acyl-carrier protein] reductase I: Ftrac_0317.
Step 25: Tetradecanoyl-[acp] + Malonyl-[acyl-carrier protein] <=> 3-Oxohexadecanoyl-[acp]. Tetradecanoyl-[acp] + Malonyl-[acyl-carrier protein] <=> 3-Oxohexadecanoyl-[acp] + CO2 + Acyl-carrier protein (R04968, EC 2.3.1.179). Catalysed by 3-oxoacyl-[acyl-carrier-protein] synthase II: Ftrac_1172.
Step 26: 3-Oxohexadecanoyl-[acp] <=> (3R)-3-Hydroxypalmitoyl-[acyl-carrier protein]. (3R)-3-Hydroxypalmitoyl-[acyl-carrier protein] + NADP+ <=> 3-Oxohexadecanoyl-[acp] + NADPH + H+ (R04543, EC 1.1.1.100). Catalysed by 3-oxoacyl-[acyl-carrier protein] reductase: Ftrac_0336, Ftrac_2149, Ftrac_2831, Ftrac_3320, Ftrac_3635.
Step 27: (3R)-3-Hydroxypalmitoyl-[acyl-carrier protein] <=> trans-Hexadec-2-enoyl-[acp]. (3R)-3-Hydroxypalmitoyl-[acyl-carrier protein] <=> trans-Hexadec-2-enoyl-[acp] + H2O (R04544, EC 4.2.1.59). Catalysed by UDP-3-O-[3-hydroxymyristoyl] N-acetylglucosamine deacetylase / 3-hydroxyacyl-[acyl-carrier-protein] dehydratase: Ftrac_3533.
Step 28: trans-Hexadec-2-enoyl-[acp] <=> Hexadecanoyl-[acp]. Hexadecanoyl-[acp] + NAD+ <=> trans-Hexadec-2-enoyl-[acp] + NADH + H+ (R04969, EC 1.3.1.9). Catalysed by enoyl-[acyl-carrier protein] reductase I: Ftrac_0317. Alternatively: Hexadecanoyl-[acp] + NADP+ <=> trans-Hexadec-2-enoyl-[acp] + NADPH + H+ (R04970, EC 1.3.1.10). Catalysed by enoyl-[acyl-carrier protein] reductase I: Ftrac_0317.

beta-Oxidation (module M00087, complete in this genome):
Step 1: Palmitoyl-CoA <=> trans-Hexadec-2-enoyl-CoA. Palmitoyl-CoA + FAD <=> trans-Hexadec-2-enoyl-CoA + FADH2 (R01279, EC 1.3.3.6). Catalysed by acyl-CoA oxidase: Ftrac_1371.
Step 2: trans-Hexadec-2-enoyl-CoA <=> (S)-3-Hydroxyhexadecanoyl-CoA. (S)-3-Hydroxyhexadecanoyl-CoA <=> trans-Hexadec-2-enoyl-CoA + H2O (R04738, EC 4.2.1.17). Catalysed by enoyl-CoA hydratase: Ftrac_3721.
Step 3: (S)-3-Hydroxyhexadecanoyl-CoA <=> 3-Oxopalmitoyl-CoA. (S)-3-Hydroxyhexadecanoyl-CoA + NAD+ <=> 3-Oxopalmitoyl-CoA + NADH + H+ (R04737, EC 1.1.1.35). Catalysed by 3-hydroxyacyl-CoA dehydrogenase: Ftrac_1686.
Step 4: 3-Oxopalmitoyl-CoA <=> Tetradecanoyl-CoA + Acetyl-CoA. Tetradecanoyl-CoA + Acetyl-CoA <=> CoA + 3-Oxopalmitoyl-CoA (R03991, EC 2.3.1.16). Catalysed by acetyl-CoA acyltransferase: Ftrac_1684.
Step 5: Tetradecanoyl-CoA <=> trans-Tetradec-2-enoyl-CoA. Tetradecanoyl-CoA + FAD <=> trans-Tetradec-2-enoyl-CoA + FADH2 (R03990, EC 1.3.3.6). Catalysed by acyl-CoA oxidase: Ftrac_1371.
Step 6: trans-Tetradec-2-enoyl-CoA <=> (S)-3-Hydroxytetradecanoyl-CoA. (S)-3-Hydroxytetradecanoyl-CoA <=> trans-Tetradec-2-enoyl-CoA + H2O (R04740, EC 4.2.1.17). Catalysed by enoyl-CoA hydratase: Ftrac_3721.
Step 7: (S)-3-Hydroxytetradecanoyl-CoA <=> 3-Oxotetradecanoyl-CoA. (S)-3-Hydroxytetradecanoyl-CoA + NAD+ <=> 3-Oxotetradecanoyl-CoA + NADH (R04739, EC 1.1.1.35). Catalysed by 3-hydroxyacyl-CoA dehydrogenase: Ftrac_1686.
Step 8: 3-Oxotetradecanoyl-CoA <=> Lauroyl-CoA + Acetyl-CoA. Lauroyl-CoA + Acetyl-CoA <=> CoA + 3-Oxotetradecanoyl-CoA (R03858, EC 2.3.1.16). Catalysed by acetyl-CoA acyltransferase: Ftrac_1684.
Step 9: Lauroyl-CoA <=> 2-trans-Dodecenoyl-CoA. Lauroyl-CoA + FAD <=> 2-trans-Dodecenoyl-CoA + FADH2 (R03857, EC 1.3.3.6). Catalysed by acyl-CoA oxidase: Ftrac_1371.
Step 10: 2-trans-Dodecenoyl-CoA <=> (S)-3-Hydroxydodecanoyl-CoA. (S)-3-Hydroxydodecanoyl-CoA <=> 2-trans-Dodecenoyl-CoA + H2O (R04170, EC 4.2.1.17). Catalysed by enoyl-CoA hydratase: Ftrac_3721.
Step 11: (S)-3-Hydroxydodecanoyl-CoA <=> 3-Oxododecanoyl-CoA. (S)-3-Hydroxydodecanoyl-CoA + NAD+ <=> 3-Oxododecanoyl-CoA + NADH + H+ (R04741, EC 1.1.1.35). Catalysed by 3-hydroxyacyl-CoA dehydrogenase: Ftrac_1686.
Step 12: 3-Oxododecanoyl-CoA <=> Decanoyl-CoA + Acetyl-CoA. Decanoyl-CoA + Acetyl-CoA <=> CoA + 3-Oxododecanoyl-CoA (R04742, EC 2.3.1.16). Catalysed by acetyl-CoA acyltransferase: Ftrac_1684.
Step 13: Decanoyl-CoA <=> trans-Dec-2-enoyl-CoA. Decanoyl-CoA + FAD <=> trans-Dec-2-enoyl-CoA + FADH2 (R04754, EC 1.3.3.6). Catalysed by acyl-CoA oxidase: Ftrac_1371.
Step 14: trans-Dec-2-enoyl-CoA <=> (S)-Hydroxydecanoyl-CoA. (S)-Hydroxydecanoyl-CoA <=> trans-Dec-2-enoyl-CoA + H2O (R04744, EC 4.2.1.17). Catalysed by enoyl-CoA hydratase: Ftrac_3721.
Step 15: (S)-Hydroxydecanoyl-CoA <=> 3-Oxodecanoyl-CoA. (S)-Hydroxydecanoyl-CoA + NAD+ <=> 3-Oxodecanoyl-CoA + NADH + H+ (R04743, EC 1.1.1.35). Catalysed by 3-hydroxyacyl-CoA dehydrogenase: Ftrac_1686.
Step 16: 3-Oxodecanoyl-CoA <=> Octanoyl-CoA + Acetyl-CoA. Octanoyl-CoA + Acetyl-CoA <=> CoA + 3-Oxodecanoyl-CoA (R03778, EC 2.3.1.16). Catalysed by acetyl-CoA acyltransferase: Ftrac_1684.
Step 17: Octanoyl-CoA <=> trans-Oct-2-enoyl-CoA. Octanoyl-CoA + FAD <=> trans-Oct-2-enoyl-CoA + FADH2 (R03777, EC 1.3.3.6). Catalysed by acyl-CoA oxidase: Ftrac_1371.
Step 18: trans-Oct-2-enoyl-CoA <=> (S)-3-Hydroxyoctanoyl-CoA. (S)-3-Hydroxyoctanoyl-CoA <=> trans-Oct-2-enoyl-CoA + H2O (R04746, EC 4.2.1.17). Catalysed by enoyl-CoA hydratase: Ftrac_3721.
Step 19: (S)-3-Hydroxyoctanoyl-CoA <=> 3-Oxooctanoyl-CoA. (S)-3-Hydroxyoctanoyl-CoA + NAD+ <=> 3-Oxooctanoyl-CoA + NADH + H+ (R04745, EC 1.1.1.35). Catalysed by 3-hydroxyacyl-CoA dehydrogenase: Ftrac_1686.
Step 20: 3-Oxooctanoyl-CoA <=> Hexanoyl-CoA + Acetyl-CoA. Hexanoyl-CoA + Acetyl-CoA <=> CoA + 3-Oxooctanoyl-CoA (R04747, EC 2.3.1.16). Catalysed by acetyl-CoA acyltransferase: Ftrac_1684.
Step 21: Hexanoyl-CoA <=> trans-Hex-2-enoyl-CoA. Hexanoyl-CoA + FAD <=> trans-Hex-2-enoyl-CoA + FADH2 (R04751, EC 1.3.3.6). Catalysed by acyl-CoA oxidase: Ftrac_1371.
Step 22: trans-Hex-2-enoyl-CoA <=> (S)-Hydroxyhexanoyl-CoA. (S)-Hydroxyhexanoyl-CoA <=> trans-Hex-2-enoyl-CoA + H2O (R04749, EC 4.2.1.17). Catalysed by enoyl-CoA hydratase: Ftrac_3721.
Step 23: (S)-Hydroxyhexanoyl-CoA <=> 3-Oxohexanoyl-CoA. (S)-Hydroxyhexanoyl-CoA + NAD+ <=> 3-Oxohexanoyl-CoA + NADH + H+ (R04748, EC 1.1.1.35). Catalysed by 3-hydroxyacyl-CoA dehydrogenase: Ftrac_1686.
Step 24: 3-Oxohexanoyl-CoA <=> Butanoyl-CoA + Acetyl-CoA. Acetyl-CoA + Butanoyl-CoA <=> CoA + 3-Oxohexanoyl-CoA (R01177, EC 2.3.1.16, 2.3.1.9). Catalysed by acetyl-CoA C-acetyltransferase: Ftrac_1202, Ftrac_2310; acetyl-CoA acyltransferase: Ftrac_1684.
Step 25: Butanoyl-CoA <=> Crotonoyl-CoA. Butanoyl-CoA + FAD <=> FADH2 + Crotonoyl-CoA (R01175, EC 1.3.3.6). Catalysed by acyl-CoA oxidase: Ftrac_1371.
Step 26: Crotonoyl-CoA <=> (S)-3-Hydroxybutanoyl-CoA. (S)-3-Hydroxybutanoyl-CoA <=> Crotonoyl-CoA + H2O (R03026, EC 4.2.1.150, 4.2.1.17). Catalysed by enoyl-CoA hydratase: Ftrac_3721; short-chain-enoyl-CoA hydratase: Ftrac_3324.
Step 27: (S)-3-Hydroxybutanoyl-CoA <=> Acetoacetyl-CoA. (S)-3-Hydroxybutanoyl-CoA + NAD+ <=> Acetoacetyl-CoA + NADH + H+ (R01975, EC 1.1.1.35). Catalysed by 3-hydroxyacyl-CoA dehydrogenase: Ftrac_1686.
Step 28: Acetoacetyl-CoA <=> Acetyl-CoA. 2 Acetyl-CoA <=> CoA + Acetoacetyl-CoA (R00238, EC 2.3.1.16, 2.3.1.9). Catalysed by acetyl-CoA C-acetyltransferase: Ftrac_1202, Ftrac_2310; acetyl-CoA acyltransferase: Ftrac_1684.

Glycolysis (Embden-Meyerhof pathway), glucose => pyruvate (module M00001, complete in this genome):
Step 1: alpha-D-Glucose <=> alpha-D-Glucose 6-phosphate. ATP + alpha-D-Glucose <=> ADP + alpha-D-Glucose 6-phosphate (R01786, EC 2.7.1.2). Catalysed by glucokinase: Ftrac_3085. Alternatively: Polyphosphate + alpha-D-Glucose <=> Polyphosphate + alpha-D-Glucose 6-phosphate (R02189, EC 2.7.1.63). Catalysed by polyphosphate glucokinase: Ftrac_3268.
Step 2: alpha-D-Glucose 6-phosphate <=> D-Fructose 6-phosphate (R13199, EC 5.3.1.9). Catalysed by glucose-6-phosphate isomerase: Ftrac_1078; glucose/mannose-6-phosphate isomerase: Ftrac_0794.
Step 3: D-Fructose 6-phosphate <=> D-Fructose 1,6-bisphosphate. ATP + D-Fructose 6-phosphate <=> ADP + D-Fructose 1,6-bisphosphate (R00756, EC 2.7.1.11). Catalysed by 6-phosphofructokinase 1: Ftrac_0899, Ftrac_3083.
Step 4: D-Fructose 1,6-bisphosphate <=> Glycerone phosphate + D-Glyceraldehyde 3-phosphate (R01068, EC 4.1.2.13). Catalysed by fructose-bisphosphate aldolase, class II: Ftrac_0728; fructose-bisphosphate aldolase, class I: Ftrac_2063.
Step 5: Glycerone phosphate <=> D-Glyceraldehyde 3-phosphate. D-Glyceraldehyde 3-phosphate <=> Glycerone phosphate (R01015, EC 5.3.1.1). Catalysed by triosephosphate isomerase (TIM): Ftrac_2600.
Step 6: D-Glyceraldehyde 3-phosphate <=> 3-Phospho-D-glyceroyl phosphate. D-Glyceraldehyde 3-phosphate + Orthophosphate + NAD+ <=> 3-Phospho-D-glyceroyl phosphate + NADH + H+ (R01061, EC 1.2.1.12, 1.2.1.59). Catalysed by glyceraldehyde 3-phosphate dehydrogenase (phosphorylating): Ftrac_0064; glyceraldehyde-3-phosphate dehydrogenase (NAD(P)+) (phosphorylating): Ftrac_2076. Alternatively: D-Glyceraldehyde 3-phosphate + Orthophosphate + NADP+ <=> 3-Phospho-D-glyceroyl phosphate + NADPH + H+ (R01063, EC 1.2.1.59). Catalysed by glyceraldehyde-3-phosphate dehydrogenase (NAD(P)+) (phosphorylating): Ftrac_2076.
Step 7: 3-Phospho-D-glyceroyl phosphate <=> 3-Phospho-D-glycerate. ATP + 3-Phospho-D-glycerate <=> ADP + 3-Phospho-D-glyceroyl phosphate (R01512, EC 2.7.2.3). Catalysed by phosphoglycerate kinase: Ftrac_3524.
Step 8: 3-Phospho-D-glycerate <=> 2-Phospho-D-glycerate. 2-Phospho-D-glycerate <=> 3-Phospho-D-glycerate (R01518, EC 5.4.2.12). Catalysed by 2,3-bisphosphoglycerate-independent phosphoglycerate mutase: Ftrac_2141.
Step 9: 2-Phospho-D-glycerate <=> Phosphoenolpyruvate. 2-Phospho-D-glycerate <=> Phosphoenolpyruvate + H2O (R00658, EC 4.2.1.11). Catalysed by enolase 1/2/3: Ftrac_3061.
Step 10: Phosphoenolpyruvate <=> Pyruvate. ATP + Pyruvate <=> ADP + Phosphoenolpyruvate (R00200, EC 2.7.1.40). Catalysed by pyruvate kinase: Ftrac_1175.

Citrate cycle (TCA cycle, Krebs cycle) (module M00009, complete in this genome):
Step 1: Acetyl-CoA + Oxaloacetate <=> Citrate. Citrate + CoA <=> Acetyl-CoA + H2O + Oxaloacetate (R00351, EC 2.3.3.1). Catalysed by citrate synthase: Ftrac_0875.
Step 2: Citrate <=> Isocitrate. Citrate <=> cis-Aconitate + H2O (R01325, EC 4.2.1.3). Catalysed by aconitate hydratase: Ftrac_3767. Then: Isocitrate <=> cis-Aconitate + H2O (R01900, EC 4.2.1.3). Catalysed by aconitate hydratase: Ftrac_3767. Alternatively: Citrate <=> Isocitrate (R01324, EC 4.2.1.3). Catalysed by aconitate hydratase: Ftrac_3767.
Step 3: Isocitrate <=> 2-Oxoglutarate. Isocitrate + NADP+ <=> Oxalosuccinate + NADPH + H+ (R01899, EC 1.1.1.42). Catalysed by isocitrate dehydrogenase: Ftrac_1656, Ftrac_3556. Then: Oxalosuccinate <=> 2-Oxoglutarate + CO2 (R00268, EC 1.1.1.42). Catalysed by isocitrate dehydrogenase: Ftrac_1656, Ftrac_3556. Alternatively: Isocitrate + NADP+ <=> 2-Oxoglutarate + CO2 + NADPH + H+ (R00267, EC 1.1.1.42). Catalysed by isocitrate dehydrogenase: Ftrac_1656, Ftrac_3556.
Step 4: 2-Oxoglutarate + Enzyme N6-(lipoyl)lysine => [Dihydrolipoyllysine-residue succinyltransferase] S-succinyldihydrolipoyllysine. 2-Oxoglutarate + Thiamin diphosphate <=> 3-Carboxy-1-hydroxypropyl-ThPP + CO2 (R00621, EC 1.2.4.2). Catalysed by 2-oxoglutarate dehydrogenase E1 component: Ftrac_1731. Then: 3-Carboxy-1-hydroxypropyl-ThPP + Enzyme N6-(lipoyl)lysine <=> [Dihydrolipoyllysine-residue succinyltransferase] S-succinyldihydrolipoyllysine + Thiamin diphosphate (R03316, EC 1.2.4.2). Catalysed by 2-oxoglutarate dehydrogenase E1 component: Ftrac_1731. Alternatively: 2-Oxoglutarate + Enzyme N6-(lipoyl)lysine <=> [Dihydrolipoyllysine-residue succinyltransferase] S-succinyldihydrolipoyllysine + CO2 (R01700, EC 1.2.4.2). Catalysed by 2-oxoglutarate dehydrogenase E1 component: Ftrac_1731.
Step 5: [Dihydrolipoyllysine-residue succinyltransferase] S-succinyldihydrolipoyllysine => Succinyl-CoA + Enzyme N6-(dihydrolipoyl)lysine. Succinyl-CoA + Enzyme N6-(dihydrolipoyl)lysine <=> CoA + [Dihydrolipoyllysine-residue succinyltransferase] S-succinyldihydrolipoyllysine (R02570, EC 2.3.1.61). Catalysed by 2-oxoglutarate dehydrogenase E2 component (dihydrolipoamide succinyltransferase): Ftrac_0524, Ftrac_1732.
Step 6: Enzyme N6-(dihydrolipoyl)lysine <=> Enzyme N6-(lipoyl)lysine. Enzyme N6-(dihydrolipoyl)lysine + NAD+ <=> Enzyme N6-(lipoyl)lysine + NADH + H+ (R07618, EC 1.8.1.4). Catalysed by dihydrolipoyl dehydrogenase: Ftrac_0194, Ftrac_1733, Ftrac_3319.
Step 7: Succinyl-CoA <=> Succinate. ATP + Succinate + CoA <=> ADP + Orthophosphate + Succinyl-CoA (R00405, EC 6.2.1.5). Catalysed by succinyl-CoA synthetase alpha subunit: Ftrac_1148; succinyl-CoA synthetase beta subunit: Ftrac_0713.
Step 8: Succinate <=> Fumarate. Quinone + Succinate <=> Hydroquinone + Fumarate (R02164, EC 1.3.5.1). Catalysed by succinate dehydrogenase flavoprotein subunit: Ftrac_3250; succinate dehydrogenase iron-sulfur subunit: Ftrac_3251; succinate dehydrogenase cytochrome b subunit: Ftrac_3249.
Step 9: Fumarate <=> (S)-Malate. (S)-Malate <=> Fumarate + H2O (R01082, EC 4.2.1.2). Catalysed by fumarate hydratase, class II: Ftrac_2419.
Step 10: (S)-Malate <=> Oxaloacetate. (S)-Malate + NAD+ <=> Oxaloacetate + NADH + H+ (R00342, EC 1.1.1.37). Catalysed by malate dehydrogenase: Ftrac_0965.

Valine/isoleucine biosynthesis, pyruvate => valine / 2-oxobutanoate => isoleucine (module M00019, complete in this genome):
Step 1: Pyruvate <=> (S)-2-Acetolactate. (S)-2-Acetolactate + CO2 <=> 2 Pyruvate (R00226, EC 2.2.1.6). Catalysed by acetolactate synthase I/II/III large subunit: Ftrac_1638; acetolactate synthase I/III small subunit: Ftrac_1637.
Step 2: (S)-2-Acetolactate <=> 3-Hydroxy-3-methyl-2-oxobutanoic acid (R05071, EC 1.1.1.86). Catalysed by ketol-acid reductoisomerase: Ftrac_1636.
Step 3: 3-Hydroxy-3-methyl-2-oxobutanoic acid => (R)-2,3-Dihydroxy-3-methylbutanoate. (R)-2,3-Dihydroxy-3-methylbutanoate + NADP+ <=> 3-Hydroxy-3-methyl-2-oxobutanoic acid + NADPH + H+ (R04440, EC 1.1.1.86). Catalysed by ketol-acid reductoisomerase: Ftrac_1636.
- Alternative to steps 2-3: (S)-2-Acetolactate => (R)-2,3-Dihydroxy-3-methylbutanoate. (R)-2,3-Dihydroxy-3-methylbutanoate + NADP+ <=> (S)-2-Acetolactate + NADPH + H+ (R04439, EC 1.1.1.86). Catalysed by ketol-acid reductoisomerase: Ftrac_1636.
Step 4: (R)-2,3-Dihydroxy-3-methylbutanoate <=> 3-Methyl-2-oxobutanoic acid. (R)-2,3-Dihydroxy-3-methylbutanoate <=> 3-Methyl-2-oxobutanoic acid + H2O (R04441, EC 4.2.1.9). Catalysed by dihydroxy-acid dehydratase: Ftrac_1639.
Step 5: 3-Methyl-2-oxobutanoic acid <=> L-Valine. L-Valine + 2-Oxoglutarate <=> 3-Methyl-2-oxobutanoic acid + L-Glutamate (R01214, EC 2.6.1.42). Catalysed by branched-chain amino acid aminotransferase: Ftrac_0939, Ftrac_1030, Ftrac_1640.
Step 6: New starting compound: 2-Oxobutanoate <=> (S)-2-Aceto-2-hydroxybutanoate. Pyruvate + 2-Oxobutanoate <=> (S)-2-Aceto-2-hydroxybutanoate + CO2 (R08648, EC 2.2.1.6). Catalysed by acetolactate synthase I/II/III large subunit: Ftrac_1638; acetolactate synthase I/III small subunit: Ftrac_1637.
Step 7: (S)-2-Aceto-2-hydroxybutanoate <=> (R)-3-Hydroxy-3-methyl-2-oxopentanoate (R05069, EC 1.1.1.86). Catalysed by ketol-acid reductoisomerase: Ftrac_1636.
Step 8: (R)-3-Hydroxy-3-methyl-2-oxopentanoate => (R)-2,3-Dihydroxy-3-methylpentanoate. (R)-2,3-Dihydroxy-3-methylpentanoate + NADP+ <=> (R)-3-Hydroxy-3-methyl-2-oxopentanoate + NADPH + H+ (R05068, EC 1.1.1.86). Catalysed by ketol-acid reductoisomerase: Ftrac_1636.
Step 9: (R)-2,3-Dihydroxy-3-methylpentanoate <=> (S)-3-Methyl-2-oxopentanoic acid. (R)-2,3-Dihydroxy-3-methylpentanoate <=> (S)-3-Methyl-2-oxopentanoic acid + H2O (R05070, EC 4.2.1.9). Catalysed by dihydroxy-acid dehydratase: Ftrac_1639.
Step 10: (S)-3-Methyl-2-oxopentanoic acid <=> L-Isoleucine. L-Isoleucine + 2-Oxoglutarate <=> (S)-3-Methyl-2-oxopentanoic acid + L-Glutamate (R02199, EC 2.6.1.42). Catalysed by branched-chain amino acid aminotransferase: Ftrac_0939, Ftrac_1030, Ftrac_1640.

De novo purine biosynthesis, PRPP + glutamine => IMP (module M00048, complete in this genome):
Step 1: 5-Phospho-alpha-D-ribose 1-diphosphate + L-Glutamine <=> 5-Phosphoribosylamine. 5-Phosphoribosylamine + Diphosphate + L-Glutamate <=> L-Glutamine + 5-Phospho-alpha-D-ribose 1-diphosphate + H2O (R01072, EC 2.4.2.14). Catalysed by amidophosphoribosyltransferase: Ftrac_1569.
Step 2: 5-Phosphoribosylamine <=> 5'-Phosphoribosylglycinamide. ATP + 5-Phosphoribosylamine + Glycine <=> ADP + Orthophosphate + 5'-Phosphoribosylglycinamide (R04144, EC 6.3.4.13). Catalysed by phosphoribosylamine---glycine ligase: Ftrac_3346.
Step 3: 5'-Phosphoribosylglycinamide <=> 5'-Phosphoribosyl-N-formylglycinamide. 10-Formyltetrahydrofolate + 5'-Phosphoribosylglycinamide <=> Tetrahydrofolate + 5'-Phosphoribosyl-N-formylglycinamide (R04325, EC 2.1.2.2). Catalysed by phosphoribosylglycinamide formyltransferase 1: Ftrac_2358.
Step 4: 5'-Phosphoribosyl-N-formylglycinamide <=> 2-(Formamido)-N1-(5'-phosphoribosyl)acetamidine. ATP + 5'-Phosphoribosyl-N-formylglycinamide + L-Glutamine + H2O <=> ADP + Orthophosphate + 2-(Formamido)-N1-(5'-phosphoribosyl)acetamidine + L-Glutamate (R04463, EC 6.3.5.3). Catalysed by phosphoribosylformylglycinamidine synthase: Ftrac_0549.
Step 5: 2-(Formamido)-N1-(5'-phosphoribosyl)acetamidine <=> Aminoimidazole ribotide. ATP + 2-(Formamido)-N1-(5'-phosphoribosyl)acetamidine <=> ADP + Orthophosphate + Aminoimidazole ribotide (R04208, EC 6.3.3.1). Catalysed by phosphoribosylformylglycinamidine cyclo-ligase: Ftrac_2021.
Step 6: Aminoimidazole ribotide <=> 5-Carboxyamino-1-(5-phospho-D-ribosyl)imidazole. ATP + Aminoimidazole ribotide + HCO3- <=> ADP + Orthophosphate + 5-Carboxyamino-1-(5-phospho-D-ribosyl)imidazole (R07404, EC 6.3.4.18). Catalysed by 5-(carboxyamino)imidazole ribonucleotide synthase: Ftrac_2581.
Step 7: 5-Carboxyamino-1-(5-phospho-D-ribosyl)imidazole <=> 1-(5-Phospho-D-ribosyl)-5-amino-4-imidazolecarboxylate (R07405, EC 5.4.99.18). Catalysed by 5-(carboxyamino)imidazole ribonucleotide mutase: Ftrac_2582.
Step 8: 1-(5-Phospho-D-ribosyl)-5-amino-4-imidazolecarboxylate <=> 1-(5'-Phosphoribosyl)-5-amino-4-(N-succinocarboxamide)-imidazole. ATP + 1-(5-Phospho-D-ribosyl)-5-amino-4-imidazolecarboxylate + L-Aspartate <=> ADP + Orthophosphate + 1-(5'-Phosphoribosyl)-5-amino-4-(N-succinocarboxamide)-imidazole (R04591, EC 6.3.2.6). Catalysed by phosphoribosylaminoimidazole-succinocarboxamide synthase: Ftrac_1528.
Step 9: 1-(5'-Phosphoribosyl)-5-amino-4-(N-succinocarboxamide)-imidazole <=> 1-(5'-Phosphoribosyl)-5-amino-4-imidazolecarboxamide. 1-(5'-Phosphoribosyl)-5-amino-4-(N-succinocarboxamide)-imidazole <=> Fumarate + 1-(5'-Phosphoribosyl)-5-amino-4-imidazolecarboxamide (R04559, EC 4.3.2.2). Catalysed by adenylosuccinate lyase: Ftrac_3746.
Step 10: 1-(5'-Phosphoribosyl)-5-amino-4-imidazolecarboxamide <=> 1-(5'-Phosphoribosyl)-5-formamido-4-imidazolecarboxamide. 10-Formyltetrahydrofolate + 1-(5'-Phosphoribosyl)-5-amino-4-imidazolecarboxamide <=> Tetrahydrofolate + 1-(5'-Phosphoribosyl)-5-formamido-4-imidazolecarboxamide (R04560, EC 2.1.2.3). Catalysed by phosphoribosylaminoimidazolecarboxamide formyltransferase / IMP cyclohydrolase: Ftrac_2257.
Step 11: 1-(5'-Phosphoribosyl)-5-formamido-4-imidazolecarboxamide <=> IMP. IMP + H2O <=> 1-(5'-Phosphoribosyl)-5-formamido-4-imidazolecarboxamide (R01127, EC 3.5.4.10). Catalysed by phosphoribosylaminoimidazolecarboxamide formyltransferase / IMP cyclohydrolase: Ftrac_2257.

Heme biosynthesis, plants and bacteria, glutamate => heme (module M00121, complete in this genome):
Step 1: L-Glutamate <=> L-Glutamyl-tRNA(Glu). tRNA(Glu) + L-Glutamate + ATP <=> L-Glutamyl-tRNA(Glu) + Diphosphate + AMP (R05578, EC 6.1.1.17). Catalysed by glutamyl-tRNA synthetase: Ftrac_2517.
Step 2: L-Glutamyl-tRNA(Glu) <=> (S)-4-Amino-5-oxopentanoate. L-Glutamyl-tRNA(Glu) + NADPH + H+ <=> (S)-4-Amino-5-oxopentanoate + tRNA(Glu) + NADP+ (R04109, EC 1.2.1.70). Catalysed by glutamyl-tRNA reductase: Ftrac_2957.
Step 3: (S)-4-Amino-5-oxopentanoate <=> 5-Aminolevulinate. 5-Aminolevulinate <=> (S)-4-Amino-5-oxopentanoate (R02272, EC 5.4.3.8). Catalysed by glutamate-1-semialdehyde 2,1-aminomutase: Ftrac_3643.
Step 4: 5-Aminolevulinate <=> Porphobilinogen. 2 5-Aminolevulinate <=> Porphobilinogen + 2 H2O (R00036, EC 4.2.1.24). Catalysed by porphobilinogen synthase: Ftrac_1606.
Step 5: Porphobilinogen <=> Hydroxymethylbilane. 4 Porphobilinogen + H2O <=> Hydroxymethylbilane + 4 Ammonia (R00084, EC 2.5.1.61). Catalysed by hydroxymethylbilane synthase: Ftrac_2767.
Step 6: Hydroxymethylbilane <=> Uroporphyrinogen III. Hydroxymethylbilane <=> Uroporphyrinogen III + H2O (R03165, EC 4.2.1.75). Catalysed by uroporphyrinogen-III synthase: Ftrac_2554.
Step 7: Uroporphyrinogen III <=> Coproporphyrinogen III. Uroporphyrinogen III <=> Coproporphyrinogen III + 4 CO2 (R03197, EC 4.1.1.37). Catalysed by uroporphyrinogen decarboxylase: Ftrac_1932.
